One subsystem of Path2Models BMID000000142013, a genome-scale metabolic model of Campylobacter jejuni subsp. jejuni serotype O:23/36 (strain 81-176): 6 reactions and 7 genes.
The model assigns no subsystems; reactions are grouped by the KEGG pathway of their KEGG reaction, so a group may be only a fragment of its pathway. Arrows are two-way because the pipeline did not curate directions.

1. UDP-N-acetylmuramoyl-L-alanine:D-glutamate ligase(ADP-forming), EC 6.3.2.9
   H(+) + ADP + phosphate + UDP-N-acetylmuramoyl-L-alanyl-D-glutamate(4-) <-> UDP-N-acetylmuramoyl-L-alaninate(3-) + ATP + D-glutamate  (intracellular)
   Genes: CJJ81176_0458

2. glutamate racemase, EC 5.1.1.3
   L-glutamate <-> D-glutamate  (intracellular)
   Genes: CJJ81176_1643

3. UDP-N-acetylmuramate:L-alanine ligase (ADP-forming), EC 6.3.2.8
   H(+) + UDP-N-acetylmuramoyl-L-alaninate(3-) + ADP + phosphate <-> ATP + L-alanine zwitterion + UDP-N-acetyl-alpha-D-muramate  (intracellular)
   Genes: CJJ81176_1074

4. L-Glutamine amidohydrolase, EC 1.4.1.13, 1.4.7.1, 3.5.1.2, 3.5.1.38, 4.3.3.6, 6.3.5.4, 6.3.5.5
   H2O + L-glutamine zwitterion <-> NH4(+) + L-glutamate  (intracellular)
   Genes: CJJ81176_0722

5. L-glutamate:NAD+ oxidoreductase (deaminating), EC 1.4.1.2, 1.4.1.3, 1.4.1.4
   H2O + NAD(+) + L-glutamate <-> H(+) + NADH(2-) + NH4(+) + 2-oxoglutarate  (intracellular)
   Genes: CJJ81176_0033 or CJJ81176_0035 or CJJ81176_0783

6. L-Glutamate:NADP+ oxidoreductase (deaminating), EC 1.4.1.13, 1.4.1.2, 1.4.1.3, 1.4.1.4
   H2O + NADP(+) + L-glutamate <-> H(+) + NH4(+) + 2-oxoglutarate + NADPH  (intracellular)
   Genes: CJJ81176_0033 or CJJ81176_0035 or CJJ81176_0783

Subsystem: D-Glutamine and D-glutamate metabolism